De Novo Triacylglycerol Biosynthesis TG(24:0/22:5(7Z,10Z,13Z,16Z,19Z)/18:1(9Z)) (SMP0020601, PW021476)

Organism: Homo sapiens
Category: Metabolic

Summary
A triglyceride (TG, triacylglycerol, TAG, or triacylglyceride) is an ester derived from glycerol and three fatty acids. Triglycerides are the main constituents of body fat in humans and other animals, as well as vegetable fat. They are also present in the blood to enable the bidirectional transference of adipose fat and blood glucose from the liver, and are a major component of human skin oils. (Wikipedia) De novo biosynthesis of triglycerides is also known as the phosphatidic acid pathway, and it is mainly associated with the liver and adipose tissue. All membrane-localized enzymes are coloured dark green in the image. First, dihydroxyacetone phosphate (or glycerone phosphate) from glycolysis is used by the cytosolic enzyme glycerol-3-phosphate dehydrogenase [NAD(+)] to synthesize sn-glycerol 3-phosphate. Second, the mitochondrial outer membrane enzyme glycerol-3-phosphate acyltransferase esterifies an acyl-group to the sn-1 position of sn-glycerol 3-phosphate to form 1-acyl-sn-glycerol 3-phosphate (lysophosphatidic acid or LPA). The next three steps are localized to the endoplasmic reticulum membrane. The enzyme 1-acyl-sn-glycerol-3-phosphate acyltransferase converts LPA into phosphatidic acid (1,2-diacyl-sn-glycerol 3-phosphate) by esterifying an acyl-group to the sn-2 position of the glycerol backbone. Next, magnesium-dependent phosphatidate phosphatase catalyzes the conversion of phosphatidic acid into diacylglycerol. Last, the enzyme diacylglycerol O-acyltransferase synthesizes triacylglycerol from diacylglycerol and a fatty acyl-CoA.

Steps
1. NADH + Dihydroxyacetone phosphate + Hydrogen Ion => NAD + Glycerol 3-phosphate; catalyst: Glycerol-3-phosphate dehydrogenase [NAD(+)], cytoplasmic (GPD1)
2. Tetracosanoyl-CoA + Glycerol 3-phosphate => Coenzyme A + LPA(24:0/0:0); catalyst: Glycerol-3-phosphate acyltransferase 1, mitochondrial (GPAM)
3. Clupanodonoyl-CoA + LPA(24:0/0:0) => Coenzyme A + PA(24:0/22:5(7Z,10Z,13Z,16Z,19Z)); catalyst: 1-acyl-sn-glycerol-3-phosphate acyltransferase alpha (AGPAT1)
4. Water + PA(24:0/22:5(7Z,10Z,13Z,16Z,19Z)) => Phosphate + DG(24:0/22:5(7Z,10Z,13Z,16Z,19Z)/0:0); catalyst: Phosphatidate phosphatase LPIN1 (LPIN1)
5. Oleoyl-CoA + DG(24:0/22:5(7Z,10Z,13Z,16Z,19Z)/0:0) => Coenzyme A + TG(24:0/22:5(7Z,10Z,13Z,16Z,19Z)/18:1(9Z)); catalyst: Diacylglycerol O-acyltransferase 1 (DGAT1)

Linked pathways
Glycolysis via Dihydroxyacetone phosphate

Proteins
Glycerol-3-phosphate acyltransferase 1, mitochondrial (GPAM, Q9HCL2); Glycerol-3-phosphate dehydrogenase [NAD(+)], cytoplasmic (GPD1, P21695); 1-acyl-sn-glycerol-3-phosphate acyltransferase alpha (AGPAT1, Q99943); Diacylglycerol O-acyltransferase 1 (DGAT1, O75907); Phosphatidate phosphatase LPIN1 (LPIN1, Q14693)

Metabolites
Clupanodonoyl-CoA; Coenzyme A; DG(24:0/22:5(7Z,10Z,13Z,16Z,19Z)/0:0); Dihydroxyacetone phosphate; Glycerol 3-phosphate; Hydrogen Ion; LPA(24:0/0:0); NAD; NADH; Oleoyl-CoA; PA(24:0/22:5(7Z,10Z,13Z,16Z,19Z)); Phosphate; TG(24:0/22:5(7Z,10Z,13Z,16Z,19Z)/18:1(9Z)); Tetracosanoyl-CoA; Water

References
PMID 18238778, PMID 21873652, PMID 16214399, PMID 8944226, PMID 24549054, PMID 7772607, PMID 14702039, PMID 17974005